AGORA2 Escherichia coli P0302308 10: Heme synthesis
Organism: Escherichia coli P0302308 10
9 reactions and 8 genes.

1. Ferrochelatase, Cytosol (FCLTc)
   Fe2+ + Protoporphyrin -> 2 H+ + Protoheme  (cytosol)
   Genes: ECP030230810_RS21665

2. Heme O synthase (HEMEOS), EC 2.5.1.-
   Farnesyl diphosphate + H2O + Protoheme -> Heme O + Diphosphate  (cytosol)
   Genes: ECP030230810_RS21900

3. glutamate-1-semialdehyde aminotransferase (G1SAT), EC 5.4.3.8
   L-Glutamate 1-semialdehyde <-> 5-Amino-4-oxopentanoate  (cytosol)
   Genes: ECP030230810_RS23425

4. Porphobilinogen Synthase (PPBNGS), EC 4.2.1.24
   2 5-Amino-4-oxopentanoate -> 2 H2O + H+ + Porphobilinogen  (cytosol)
   Genes: ECP030230810_RS22190

5. Hydroxymethylbilane Synthase (HMBS), EC 2.5.1.61, 4.3.1.8
   H2O + 4 Porphobilinogen -> Hydroxymethylbilane + 4 Ammonium  (cytosol)
   Genes: ECP030230810_RS04775

6. Uroporphyrinogen-Iii Synthase (UPP3S), EC 4.2.1.75
   Hydroxymethylbilane -> H2O + Uroporphyrinogen III  (cytosol)
   Genes: ECP030230810_RS04780

7. Uroporphyrinogen Decarboxylase (Uroporphyrinogen Iii) (UPPDC1), EC 4.1.1.37
   4 H+ + Uroporphyrinogen III -> 4 CO2 + Coproporphyrinogen III  (cytosol)
   Genes: ECP030230810_RS03845

8. Coproporphyrinogen Oxidase (O2 Required) (CPPPGO), EC 1.3.3.3
   Coproporphyrinogen III + 2 H+ + O2 -> 2 CO2 + 2 H2O + Protoporphyrinogen IX  (cytosol)
   Genes: ECP030230810_RS0125350

9. uroporphyrinogen decarboxylase (uroporphyrinogen I) (UPPDC2b), EC 4.1.1.37
   UroporphyrinogenI + 4 H+ -> 4 CO2 + Coproporphyrinogen I  (cytosol)
   Genes: ECP030230810_RS03845